One subsystem of Path2Models BMID000000140860, a genome-scale metabolic model of Myxococcus xanthus (strain DK 1622): 1 reaction and 2 genes.
The model assigns no subsystems; reactions are grouped by the KEGG pathway of their KEGG reaction, so a group may be only a fragment of its pathway. Arrows are two-way because the pipeline did not curate directions.

1. dTDPglucose 4,6-hydro-lyase, EC 4.2.1.46
   H2O + dTDP-4-dehydro-6-deoxy-alpha-D-glucose <-> dTDP-alpha-D-glucose  (intracellular)
   Genes: rfbB [MXAN_4613] or MetaCyc_GIWU_4577_MONOMER

Genes: rfbB, MetaCyc_GIWU_4577_MONOMER

Subsystem: Biosynthesis of vancomycin group antibiotics